Nitrogen metabolism in Escherichia coli DEC2D
Subsystem of AGORA2 Escherichia coli DEC2D, a genome-scale metabolic model of Escherichia coli DEC2D, version 2.01. It holds 4 reactions and 4 genes.

1. NADH:hydroxylamine oxidoreductase
   Water + Nicotinamide adenine dinucleotide + Ammonium <-> 2 proton + Hydroxylamine + Nicotinamide adenine dinucleotide - reduced  (cytosol)
   Genes: WP_000458817.1 or BE94_RS17955

2. nitric oxide dioxygenase, EC 1.14.12.17
   Nicotinamide adenine dinucleotide - reduced + 2 Nitric oxide + 2 O2 -> proton + Nicotinamide adenine dinucleotide + 2 Nitrate  (cytosol)
   Genes: 868141.3.3115_88.peg

3. nitric oxide dioxygenase, EC 1.14.12.17
   Nicotinamide adenine dinucleotide phosphate - reduced + 2 Nitric oxide + 2 O2 -> proton + Nicotinamide adenine dinucleotide phosphate + 2 Nitrate  (cytosol)
   Genes: 868141.3.3115_88.peg

4. Ureidoglycolate hydrolase, EC 3.5.3.19
   Water + 2 proton + (-)-Ureidoglycolate -> Carbon dioxide + glyoxylate + 2 Ammonium  (cytosol)
   Genes: BE94_RS19885

Genes: WP_000458817.1, BE94_RS17955, 868141.3.3115_88.peg, BE94_RS19885